Cardiolipin Biosynthesis CL(18:1(11Z)/18:1(9Z)/18:1(9Z)/22:5(4Z,7Z,10Z,13Z,16Z)) (SMP0070515, PW071531)

Organism: Mus musculus
Category: Metabolic

Reactions and transport:
1. NADH + Dihydroxyacetone phosphate + Hydrogen Ion => NAD + Glycerol 3-phosphate; enzyme: Glycerol-3-phosphate dehydrogenase [NAD(+)], cytoplasmic (Gpd1)
2. Glycerol 3-phosphate + cis-Vaccenoyl-CoA => Coenzyme A + LPA(18:1(11Z)/0:0); enzyme: Glycerol-3-phosphate acyltransferase 1, mitochondrial (Gpam)
3. Oleoyl-CoA + LPA(18:1(11Z)/0:0) => Coenzyme A + PA(18:1(11Z)/18:1(9Z)); enzyme: 1-acyl-sn-glycerol-3-phosphate acyltransferase epsilon (Agpat5)
4. Transport: PA(18:1(11Z)/18:1(9Z)) [Mitochondrial Outer Membrane] => PA(18:1(11Z)/18:1(9Z)) [Mitochondrial Inner Membrane]
5. Cytidine triphosphate + PA(18:1(11Z)/18:1(9Z)) => CDP-DG(18:1(11Z)/18:1(9Z)) + Pyrophosphate; enzyme: Phosphatidate cytidylyltransferase 2 (Cds2); EC 2.7.7.41
6. CDP-DG(18:1(11Z)/18:1(9Z)) + Glycerol 3-phosphate => Cytidine monophosphate + PGP(18:1(11Z)/18:1(9Z)); enzyme: CDP-diacylglycerol--glycerol-3-phosphate 3-phosphatidyltransferase, mitochondrial (Pgs1); EC 2.7.8.5
7. PGP(18:1(11Z)/18:1(9Z)) + Water => PG(18:1(11Z)/18:1(9Z)) + Phosphate; enzyme: Phosphatidylglycerophosphatase and protein-tyrosine phosphatase 1 (Ptpmt1)
8. CDP-DG(18:1(9Z)/22:5(4Z,7Z,10Z,13Z,16Z)) + PG(18:1(11Z)/18:1(9Z)) => Cytidine monophosphate + CL(18:1(11Z)/18:1(9Z)/18:1(9Z)/22:5(4Z,7Z,10Z,13Z,16Z)); enzyme: Cardiolipin synthase (CMP-forming) (Crls1)

Linked pathways:
Glycolysis via Dihydroxyacetone phosphate

Proteins:
Glycerol-3-phosphate acyltransferase 1, mitochondrial (Gpam, Q61586); Phosphatidylglycerophosphatase and protein-tyrosine phosphatase 1 (Ptpmt1, Q66GT5); CDP-diacylglycerol--glycerol-3-phosphate 3-phosphatidyltransferase, mitochondrial (Pgs1, Q8BHF7); Phosphatidate cytidylyltransferase 2 (Cds2, Q99L43); 1-acyl-sn-glycerol-3-phosphate acyltransferase epsilon (Agpat5, Q9D1E8); Cardiolipin synthase (CMP-forming) (Crls1, Q80ZM8); Glycerol-3-phosphate dehydrogenase [NAD(+)], cytoplasmic (Gpd1, P13707)

Metabolites:
CDP-DG(18:1(11Z)/18:1(9Z)); CDP-DG(18:1(9Z)/22:5(4Z,7Z,10Z,13Z,16Z)); CL(18:1(11Z)/18:1(9Z)/18:1(9Z)/22:5(4Z,7Z,10Z,13Z,16Z)); Coenzyme A; Cytidine monophosphate; Cytidine triphosphate; Dihydroxyacetone phosphate; Glycerol 3-phosphate; Hydrogen Ion; LPA(18:1(11Z)/0:0); NAD; NADH; Oleoyl-CoA; PA(18:1(11Z)/18:1(9Z)); PG(18:1(11Z)/18:1(9Z)); PGP(18:1(11Z)/18:1(9Z)); Phosphate; Pyrophosphate; Water; cis-Vaccenoyl-CoA

Summary:
Cardiolipin (CL) is an important component of the inner mitochondrial membrane where it constitutes about 20% of the total lipid composition. It is essential for the optimal function of numerous enzymes that are involved in mitochondrial energy metabolism (Wikipedia). Cardiolipin biosynthesis occurs mainly in the mitochondria, but there also exists an alternative synthesis route for CDP-diacylglycerol that takes place in the endoplasmic reticulum. This second route may supplement this pathway. All membrane-localized enzymes are coloured dark green in the image. First, dihydroxyacetone phosphate (or glycerone phosphate) from glycolysis is used by the cytosolic enzyme glycerol-3-phosphate dehydrogenase [NAD(+)] to synthesize sn-glycerol 3-phosphate. Second, the mitochondrial outer membrane enzyme glycerol-3-phosphate acyltransferase esterifies an acyl-group to the sn-1 position of sn-glycerol 3-phosphate to form 1-acyl-sn-glycerol 3-phosphate (lysophosphatidic acid or LPA). Third, the enzyme 1-acyl-sn-glycerol-3-phosphate acyltransferase converts LPA into phosphatidic acid (PA or 1,2-diacyl-sn-glycerol 3-phosphate) by esterifying an acyl-group to the sn-2 position of the glycerol backbone. PA is then transferred to the inner mitochondrial membrane to continue cardiolipin synthesis. Fourth, magnesium-dependent phosphatidate cytidylyltransferase catalyzes the conversion of PA into CDP-diacylglycerol. Fifth, CDP-diacylglycerol--glycerol-3-phosphate 3-phosphatidyltransferase synthesizes phosphatidylglycerophosphate (PGP). Sixth, phosphatidylglycerophosphatase and protein-tyrosine phosphatase dephosphorylates PGP to form phosphatidylglycerol (PG). Last, cardiolipin synthase catalyzes the synthesis of cardiolipin by transferring a phosphatidyl group from a second CDP-diacylglycerol to PG. It requires a divalent metal cation cofactor.